One subsystem of Path2Models BMID000000140538, a genome-scale metabolic model of Pediococcus pentosaceus (strain ATCC 25745 / 183-1w): 5 reactions and 4 genes.
The model assigns no subsystems; reactions are grouped by the KEGG pathway of their KEGG reaction, so a group may be only a fragment of its pathway. Arrows are two-way because the pipeline did not curate directions.

reaction | equation | compartment | EC | gene rule | PMID
4-Carboxymuconolactone carboxy-lyase | H(+) + 2-(carboxylatomethyl)-5-oxo-2,5-dihydro-2-furoate(2-) <-> CO(2) + 5-oxo-4,5-dihydro-2-furylacetate | intracellular | 4.1.1.44 | PEPE_RS08170 | -
R05586 | CoA + 3-oxopimeloyl-CoA(5-) <-> acetyl-CoA(4-) + glutaryl-CoA(5-) | intracellular | 2.3.1.- | PEPE_RS00245 | -
acetaldehyde:NAD+ oxidoreductase (CoA-acetylating) | H(+) + NADH(2-) + acetyl-CoA(4-) <-> CoA + acetaldehyde + NAD(+) | intracellular | 1.2.1.10 | - | -
3-carboxy-2,5-dihydro-5-oxofuran-2-acetate lyase (decyclizing) | 3-carboxy-cis,cis-muconate(3-) <-> 2-(carboxylatomethyl)-5-oxo-2,5-dihydrofuran-2-ide-3-carboxylate | intracellular | 5.5.1.5 | MetaCyc_GI4Y_1198_MONOMER | -
R03966 | (3E)-2-oxohex-3-enedioate <-> (3E)-2-oxohex-3-enedioate | intracellular | 5.3.2.-, 5.3.2.6 | thmT | -

Subsystem: Benzoate degradation